Pichia pastoris (Schwebus/DTU_Biobuilders_2021): Pyruvate metabolism
Organism: Komagataella pastoris
32 reactions and 39 genes.

1. Ethanol:NAD+ oxidoreductase
   NAD+_C21H28N7O14P2 + Ethanol_C2H6O <-> H+_H + NADH_C21H29N7O14P2 + Acetaldehyde_C2H4O  (mitochondrion)
   Genes: PAS_chr2-1_0472

2. Acetaldehyde:NAD+ oxidoreductase
   NAD+_C21H28N7O14P2 + H2O_H2O + Acetaldehyde_C2H4O -> H+_H + NADH_C21H29N7O14P2 + Acetate_C2H4O2  (mitochondrion)
   Genes: PAS_chr3_0987 or PAS_chr4_0043 or PAS_chr4_0470 or PAS_chr2-1_0506

3. (S)-malate:NAD+ oxidoreductase (decarboxylating)
   NAD+_C21H28N7O14P2 + (S)-Malate_C4H6O5 -> Pyruvate_C3H4O3 + H+_H + CO2_CO2 + NADH_C21H29N7O14P2  (mitochondrion)
   Genes: PAS_chr3_0181

4. pyruvate:thiamin diphosphate acetaldehydetransferase
   Pyruvate_C3H4O3 + Thiamin diphosphate_C12H19N4O7P2S -> 2-(alpha-Hydroxyethyl)thiamine diphosphate_C14H23N4O8P2S + CO2_CO2  (mitochondrion)
   Genes: PAS_chr1-1_0050 and PAS_chr1-1_0202 and PAS_chr1-4_0593 and PAS_chr2-2_0294

5. pyruvate dehydrogenase (acetyl-transferring)
   2-(alpha-Hydroxyethyl)thiamine diphosphate_C14H23N4O8P2S + Enzyme N6-(lipoyl)lysine_C8H14NOS2R -> Thiamin diphosphate_C12H19N4O7P2S + [Dihydrolipoyllysine-residue acetyltransferase] S-acetyldihydrolipoyllysine_C10H18NO2S2R  (mitochondrion)
   Genes: PAS_chr1-1_0050 and PAS_chr1-1_0202 and PAS_chr1-4_0593 and PAS_chr2-2_0294

6. acetyl-CoA:enzyme N6-(dihydrolipoyl)lysine S-acetyltransferase
   [Dihydrolipoyllysine-residue acetyltransferase] S-acetyldihydrolipoyllysine_C10H18NO2S2R + CoA_C21H36N7O16P3S -> Acetyl-CoA_C23H38N7O17P3S + Enzyme N6-(dihydrolipoyl)lysine_C8H16NOS2R  (mitochondrion)
   Genes: PAS_chr1-1_0050 and PAS_chr1-1_0202 and PAS_chr1-4_0593 and PAS_chr2-2_0294

7. acetyl-CoA:2-oxoglutarate C-acetyltransferase
   Acetyl-CoA_C23H38N7O17P3S + H2O_H2O + 2-Oxoglutarate_C5H6O5 -> CoA_C21H36N7O16P3S + Homocitrate_C7H10O7  (mitochondrion)
   Genes: PAS_chr1-4_0421 or PAS_chr1-1_0313

8. Acetyl-CoA:carnitine O-acetyltransferase
   CoA_C21H36N7O16P3S + O-Acetylcarnitine_C9H18NO4 -> Acetyl-CoA_C23H38N7O17P3S + Carnitine_C7H16NO3  (mitochondrion)
   Genes: PAS_chr2-2_0355

9. Acetyl-CoA:carbon-dioxide ligase (ADP-forming)
   CO2_CO2 + Acetyl-CoA_C23H38N7O17P3S + ATP_C10H16N5O13P3 -> ADP_C10H15N5O10P2 + Orthophosphate_H3PO4 + Malonyl-CoA_C24H38N7O19P3S  (mitochondrion)

10. pyruvate:pyruvate acetaldehydetransferase (decarboxylating);
   2 Pyruvate_C3H4O3 -> CO2_CO2 + 2-Acetolactate_C5H8O4  (mitochondrion)
   Genes: PAS_chr2-1_0864 and PAS_chr4_0228

11. (S)-Lactate:ferricytochrome-c 2-oxidoreductase
   (S)-Lactate_C3H6O3 [cytosol] + 2 Ferricytochrome c_C42H44FeN8O8S2R4 [mitochondrion] -> 2 H+_H [cytosol] + Pyruvate_C3H4O3 [cytosol] + 2 Ferrocytochrome c_C42H44FeN8O8S2R4 [mitochondrion]
   Genes: PAS_chr4_0272 or PAS_chr4_0018

12. Ethanol:NAD+ oxidoreductase
   NAD+_C21H28N7O14P2 + Ethanol_C2H6O <-> NADH_C21H29N7O14P2 + H+_H + Acetaldehyde_C2H4O  (cytosol)
   Genes: PAS_chr3_0006 or PAS_chr1-1_0357 or PAS_chr4_0576

13. Lactaldehyde:NAD+ 1-oxidoreductase
   NADH_C21H29N7O14P2 + H+_H + Methylglyoxal_C3H4O2 -> NAD+_C21H28N7O14P2 + Lactaldehyde_C3H6O2  (cytosol)
   Genes: PAS_chr3_0744

14. (S)-malate:NAD+ oxidoreductase (decarboxylating)
   NAD+_C21H28N7O14P2 + (S)-Malate_C4H6O5 <-> NADH_C21H29N7O14P2 + H+_H + Pyruvate_C3H4O3 + CO2_CO2  (cytosol)
   Genes: PAS_chr3_0181

15. 2-oxo-acid carboxy-lyase (aldehyde-forming)
   Pyruvate_C3H4O3 <-> CO2_CO2 + Acetaldehyde_C2H4O  (cytosol)
   Genes: PAS_chr3_0188 or PAS_chr1-1_0394

16. Pyruvate:carbon-dioxide ligase (ADP-forming)
   ATP_C10H16N5O13P3 + Pyruvate_C3H4O3 + CO2_CO2 -> ADP_C10H15N5O10P2 + Orthophosphate_H3PO4 + Oxaloacetate_C4H4O5  (cytosol)
   Genes: PAS_chr2-2_0024

17. ATP:oxaloacetate carboxy-lyase
   ATP_C10H16N5O13P3 + Oxaloacetate_C4H4O5 -> ADP_C10H15N5O10P2 + Phosphoenolpyruvate_C3H5O6P + CO2_CO2  (cytosol)
   Genes: PAS_FragB_0061

18. Acetyl-CoA:carbon-dioxide ligase (ADP-forming)
   ATP_C10H16N5O13P3 + Acetyl-CoA_C23H38N7O17P3S + CO2_CO2 -> ADP_C10H15N5O10P2 + Orthophosphate_H3PO4 + Malonyl-CoA_C24H38N7O19P3S  (cytosol)
   Genes: PAS_chr1-4_0249

19. Acetaldehyde:NAD+ oxidoreductase
   H2O_H2O + NAD+_C21H28N7O14P2 + Acetaldehyde_C2H4O -> NADH_C21H29N7O14P2 + H+_H + Acetate_C2H4O2  (cytosol)
   Genes: PAS_chr2-1_0453

20. Acetate:CoA ligase (AMP-forming)
   ATP_C10H16N5O13P3 + CoA_C21H36N7O16P3S + Acetate_C2H4O2 -> Diphosphate_P2H4O7 + Acetyl-CoA_C23H38N7O17P3S + AMP_C10H14N5O7P  (cytosol)
   Genes: PAS_chr3_0403 or PAS_chr2-1_0767

21. acetyl-CoA:3-methyl-2-oxobutanoate C-acetyltransferase
   H2O_H2O + Acetyl-CoA_C23H38N7O17P3S + 3-Methyl-2-oxobutanoic acid_C5H8O3 -> CoA_C21H36N7O16P3S + (2S)-2-Isopropylmalate_C7H12O5  (cytosol)
   Genes: PAS_chr2-1_0415

22. Acetyl-CoA:carnitine O-acetyltransferase
   CoA_C21H36N7O16P3S + O-Acetylcarnitine_C9H18NO4 -> Acetyl-CoA_C23H38N7O17P3S + Carnitine_C7H16NO3  (cytosol)
   Genes: PAS_chr1-4_0074 or PAS_chr3_0761

23. acetyl-CoA:glyoxylate C-acetyltransferase (thioester-hydrolysing,
   H2O_H2O + Acetyl-CoA_C23H38N7O17P3S + Glyoxylate_C2H2O3 -> CoA_C21H36N7O16P3S + (S)-Malate_C4H6O5  (cytosol)
   Genes: PAS_chr4_0191

24. Acetyl-CoA:acetyl-CoA C-acetyltransferase
   CoA_C21H36N7O16P3S + Acetoacetyl-CoA_C25H40N7O18P3S -> 2 Acetyl-CoA_C23H38N7O17P3S  (cytosol)
   Genes: PAS_chr1-4_0304

25. Acetyl-CoA hydrolase
   H2O_H2O + Acetyl-CoA_C23H38N7O17P3S -> CoA_C21H36N7O16P3S + Acetate_C2H4O2  (cytosol)
   Genes: PAS_chr3_0253

26. (S)-Lactate:ferricytochrome-c 2-oxidoreductase
   2 Ferricytochrome c_C42H44FeN8O8S2R4 + (S)-Lactate_C3H6O3 -> 2 Ferrocytochrome c_C42H44FeN8O8S2R4 + Pyruvate_C3H4O3 + 2 H+_H  (mitochondrion)
   Genes: PAS_chr3_0674 or PAS_chr3_1021

27. (S)-Lactate:ferricytochrome-c 2-oxidoreductase
   2 Ferricytochrome c_C42H44FeN8O8S2R4 + (R)-Lactate_C3H6O3 -> 2 Ferrocytochrome c_C42H44FeN8O8S2R4 + Pyruvate_C3H4O3 + 2 H+_H  (mitochondrion)
   Genes: PAS_chr3_0674 or PAS_chr3_1021

28. (R)-S-Lactoylglutathione hydrolase
   H2O_H2O + (R)-S-Lactoylglutathione_C13H21N3O8S -> (R)-Lactate_C3H6O3 + Glutathione_C10H17N3O6S  (cytosol)
   Genes: PAS_chr3_0783

29. (S)-Lactate:ferricytochrome-c 2-oxidoreductase
   2 Ferricytochrome c_C42H44FeN8O8S2R4 [mitochondrion] + (R)-Lactate_C3H6O3 [cytosol] -> 2 H+_H [cytosol] + Pyruvate_C3H4O3 [cytosol] + 2 Ferrocytochrome c_C42H44FeN8O8S2R4 [mitochondrion]
   Genes: PAS_chr4_0272 or PAS_chr4_0018

30. (R)-S-Lactoylglutathione methylglyoxal-lyase (isomerizing)
   (R)-S-Lactoylglutathione_C13H21N3O8S <-> Glutathione_C10H17N3O6S + Methylglyoxal_C3H4O2  (cytosol)
   Genes: PAS_chr4_0842

31. Acetyl-CoA:acetyl-CoA C-acetyltransferase
   CoA_C21H36N7O16P3S + Acetoacetyl-CoA_C25H40N7O18P3S -> 2 Acetyl-CoA_C23H38N7O17P3S  (peroxisome)

32. acetyl-CoA:glyoxylate C-acetyltransferase (thioester-hydrolysing,
   Acetyl-CoA_C23H38N7O17P3S + H2O_H2O + Glyoxylate_C2H2O3 -> (S)-Malate_C4H6O5 + CoA_C21H36N7O16P3S  (peroxisome)
   Genes: PAS_chr4_0191